One subsystem of Model Exported from COBRA Toolbox (yms-xjtu/gsmmv1), a genome-scale metabolic model of an organism or community that the file does not name: 3 reactions and 1 gene.

- L-Lysine ⇌ L-beta-Lysine in the cytosol. L-Lysine 2,3-aminomutase (EC 5.4.3.2), encoded by TX73_RS12995.
- 2-Oxo-6-aminocaproate → H2O + H+ + delta1-Piperideine-2-carboxylate in the cytosol. 6-Amino-2-oxohexanoate cyclation, no gene assigned.
- Allysine → H2O + H+ + delta1-Piperideine-6-L-carboxylate in the cytosol. (S)-2-Amino-6-oxohexanoate hydro-lyase (spontaneous) (EC 1.4.1.18), no gene assigned.

Subsystem: Lysine degradation